Path2Models BMID000000140779: Biosynthesis of type II polyketide products
Organism: Shewanella halifaxensis (strain HAW-EB4)
1 reaction and 6 genes.
The model assigns no subsystems; reactions are grouped by the KEGG pathway of their KEGG reaction, so a group may be only a fragment of its pathway. Arrows are two-way because the pipeline did not curate directions.

- 2 H(+) + NADH(2-) + flavin mononucleotide ⇌ FMNH2 + NAD(+) in the intracellular. FMNH2:NAD+ oxidoreductase (EC 1.5.1.-, 1.5.1.29, 1.5.1.39, 1.5.1.41, 1.5.1.42), encoded by Shal_0584 or MetaCyc_GH1X_192_MONOMER or MetaCyc_GH1X_972_MONOMER or MetaCyc_GH1X_2112_MONOMER or MetaCyc_GH1X_2189_MONOMER or MetaCyc_GH1X_2202_MONOMER.